One subsystem of SRR9221938.asm1 (Gibbons-Lab/2021_microbiome_course_data), a genome-scale metabolic model of an organism or community that the file does not name: 113 reactions and 68 genes.
The model file names no subsystems; reactions are grouped by the subsystem or pathway that their identifiers have in BiGG, VMH, KEGG or MetaCyc, so a group may be only a fragment of its pathway.

- 2',3'-Cyclic UMP + H2O -> 3 UMP + H+ in the periplasm. 2',3'-cyclic-nucleotide phosphodiesterase (UMP) (periplasm) (EC 3.1.4.16), encoded by k141_145_8. Rhea 27878, 27879; KEGG R03538; MetaNetX MNXR94723.
- 3 UMP + H2O -> Phosphate + Uridine in the periplasm. 3'-nucleotidase (UMP) (periplasm) (EC 3.1.3.6), encoded by k141_145_8. Rhea 27890, 27891; KEGG R01877; MetaNetX MNXR94932.
- 2',3'-Cyclic CMP + H2O -> 3 CMP + H+ in the periplasm. 2',3'-cyclic-nucleotide phosphodiesterase (CMP) (periplasm) (EC 3.1.4.16), encoded by k141_145_8. Rhea 27882, 27883; KEGG R03929; MetaNetX MNXR94724.
- 3 CMP + H2O -> Cytidine + Phosphate in the periplasm. 3'-nucleotidase (CMP) (periplasm) (EC 3.1.3.6), encoded by k141_145_8. Rhea 27894, 27895; KEGG R02370; MetaNetX MNXR94934.
- 2',3'-Cyclic AMP + H2O -> 3 AMP + H+ in the periplasm. 2',3'-cyclic-nucleotide phosphodiesterase (AMP) (periplasm) (EC 3.1.4.16), encoded by k141_145_8. Rhea 27886, 27887; KEGG R03537; MetaNetX MNXR94722.
- 3 AMP + H2O -> Adenosine + Phosphate in the periplasm. 3'-nucleotidase (AMP) (periplasm) (EC 3.1.3.6), encoded by k141_145_8. Rhea 27898, 27899; KEGG R01562; MetaNetX MNXR94935.
- 2',3'-Cyclic GMP + H2O -> Guanosine 3 phosphate + H+ in the periplasm. 2',3'-cyclic-nucleotide phosphodiesterase (GMP) (periplasm) (EC 3.1.4.16), encoded by k141_145_8. Rhea 27858, 27859; KEGG R05135; MetaNetX MNXR94725.
- Guanosine 3 phosphate + H2O -> Guanosine + Phosphate in the periplasm. 3'-nucleotidase (GMP) (periplasm) (EC 3.1.3.6), encoded by k141_145_8. Rhea 27862, 27863; KEGG R02148; MetaNetX MNXR94936.
- AMP + ATP <-> 2 ADP in the cytosol. Adenylate kinase (EC 2.7.4.3), encoded by k141_210_13. Rhea 12973, 12974; KEGG R00127; MetaNetX MNXR95450.
- AMP + GTP <-> ADP + GDP in the cytosol. Adentylate kinase (GTP) (EC 2.7.4.10, 2.7.4.4), encoded by k141_167_145 or k141_210_13. Rhea 29863, 29864; MetaNetX MNXR95452.
- ADPribose + H2O -> AMP + 2 H+ + Alpha-D-Ribose 5-phosphate in the cytosol. ADPribose diphosphatase (EC 3.6.1.13), encoded by k141_167_6. MetaNetX MNXR95480.
- 2 ATP + H+ -> P1,P4-Bis(5'-adenosyl) tetraphosphate + Diphosphate in the cytosol. Ap4A synthetase (EC 2.7.7), encoded by k141_68_3. Rhea 34935, 34936; MetaNetX MNXR95858.
- P1,P4-Bis(5'-adenosyl) tetraphosphate + H2O -> 2 ADP + 2 H+ in the cytosol. Ap4A hydrolase (EC 3.6.1.41), encoded by k141_206_4 or k141_218_32. Rhea 24252, 24253; KEGG R00125; MetaNetX MNXR95856.
- ATP + H2O + H+ -> ITP + Ammonium in the cytosol. ATP amine hydrolysis (spontaneous) (EC 3.5.4.17, 3.5.4.18), spontaneous (no gene). Rhea 13037, 13038; KEGG R00088; MetaNetX MNXR96130.
- AMP + ITP <-> ADP + IDP in the cytosol. Adentylate kinase (ITP), encoded by k141_210_13. Rhea 29867, 29868; MetaNetX MNXR95453.
- H2O + ITP -> H+ + IDP + Phosphate in the cytosol. Nucleoside-triphosphatase (ITP) (EC 3.6.1.5), encoded by k141_167_133. Rhea 28330, 28331; KEGG R00719; MetaNetX MNXR100892.
- H2O + ITP -> H+ + IMP + Diphosphate in the cytosol. Nucleoside triphosphate pyrophosphorylase (itp) (EC 3.6.1.-, 3.6.1.8, 3.6.1.9), encoded by k141_132_2 or k141_68_20. Rhea 29399, 29400; KEGG R00720; MetaNetX MNXR102056.
- Cytosine + H2O + H+ -> Ammonium + Uracil in the cytosol. Cytosine deaminase (EC 3.5.4.1), encoded by k141_228_37. Rhea 20605, 20606; KEGG R00974; MetaNetX MNXR96927.
- Deoxyuridine + Phosphate <-> 2-Deoxy-D-ribose 1-phosphate + Uracil in the cytosol. Deoxyuridine phosphorylase (EC 2.4.2.1, 2.4.2.2, 2.4.2.3, 2.4.2.4), encoded by k141_107_2 or k141_132_5 or k141_178_29. Rhea 22824, 22825; KEGG R02484; MetaNetX MNXR97818.
- Deoxyadenosine + Phosphate <-> 2-Deoxy-D-ribose 1-phosphate + Adenine in the cytosol. Purine-nucleoside phosphorylase (Deoxyadenosine) (EC 2.4.2.1), encoded by k141_107_2 or k141_132_5. Rhea 27742, 27743; KEGG R02557; MetaNetX MNXR103344.
- Deoxyguanosine + Phosphate <-> 2-Deoxy-D-ribose 1-phosphate + Guanine in the cytosol. Purine-nucleoside phosphorylase (Deoxyguanosine) (EC 2.4.2.1, 2.4.2.4), encoded by k141_107_2 or k141_132_5. Rhea 27738, 27739; KEGG R01969; MetaNetX MNXR103346.
- Deoxyinosine + Phosphate <-> 2-Deoxy-D-ribose 1-phosphate + Hypoxanthine in the cytosol. Purine-nucleoside phosphorylase (Deoxyinosine) (EC 2.4.2.1, 2.4.2.4), encoded by k141_107_2 or k141_132_5. Rhea 27750, 27751; KEGG R02748; MetaNetX MNXR103348.
- Phosphate + Thymidine <-> 2-Deoxy-D-ribose 1-phosphate + Thymine in the cytosol. Thymidine phosphorylase (EC 2.4.2.2, 2.4.2.4), encoded by k141_132_5. Rhea 16037, 16038; KEGG R01570; MetaNetX MNXR104887.
- H2O + Hypoxanthine + NAD+ -> H+ + NADH + Xanthine in the cytosol. Hypoxanthine dehydrogenase (EC 1.17.1.4), encoded by k141_195_2 or k141_228_14 or k141_228_16 or (k141_195_2 and k141_228_15) or (k141_195_2 and k141_228_16) or (k141_228_14 and k141_228_16) or (k141_228_14 and k141_228_15 and k141_228_16). Rhea 24670, 24671; KEGG R01768; MetaNetX MNXR100747.
- Phosphate + Xanthosine <-> Alpha-D-Ribose 1-phosphate + Xanthine in the cytosol. Purine-nucleoside phosphorylase (Xanthosine) (EC 2.4.2.-, 2.4.2.1), encoded by k141_107_2 or k141_132_5. Rhea 27638, 27639; KEGG R02297; MetaNetX MNXR103349.
- Adenosine + Phosphate <-> Adenine + Alpha-D-Ribose 1-phosphate in the cytosol. Purine-nucleoside phosphorylase (Adenosine) (EC 2.4.2.1), encoded by k141_107_2 or k141_132_5. Rhea 27642, 27643; KEGG R01561; MetaNetX MNXR103343.
- Adenine + 5-Phospho-alpha-D-ribose 1-diphosphate -> AMP + Diphosphate in the cytosol. Adenine phosphoribosyltransferase (EC 2.4.2.7, 2.4.2.8), encoded by k141_141_21 or k141_228_42 or k141_98_7. Rhea 16609, 16610; KEGG R00190; MetaNetX MNXR95482.
- Guanosine + Phosphate <-> Guanine + Alpha-D-Ribose 1-phosphate in the cytosol. Purine-nucleoside phosphorylase (Guanosine) (EC 2.4.2.1, 2.4.2.15), encoded by k141_107_2 or k141_132_5. Rhea 13233, 13234; KEGG R02147; MetaNetX MNXR103345.
- Guanine + H2O + H+ -> Ammonium + Xanthine in the cytosol. Guanine deaminase (EC 3.5.4.3), encoded by k141_128_44 or k141_139_13 or k141_152_1. Rhea 14665, 14666; KEGG R01676; MetaNetX MNXR100464.
- H2O + NAD+ + Xanthine -> H+ + NADH + Urate in the cytosol. Xanthine dehydrogenase (EC 1.17.1.4), encoded by k141_195_2 or k141_228_14 or (k141_195_2 and k141_228_15) or (k141_195_2 and k141_228_16) or (k141_228_14 and k141_228_16) or (k141_228_14 and k141_228_15 and k141_228_16). Rhea 16669, 16670; KEGG R02103; MetaNetX MNXR105225.
- 5-Phospho-alpha-D-ribose 1-diphosphate + Xanthine -> Diphosphate + Xanthosine 5'-phosphate in the cytosol. Xanthine phosphoribosyltransferase (EC 2.4.2.22, 2.4.2.8), encoded by k141_228_42 or k141_98_7. Rhea 10800, 10801; KEGG R02142; MetaNetX MNXR105243.
- H2O + Xanthosine 5'-phosphate -> Phosphate + Xanthosine in the cytosol. 5'-nucleotidase (XMP) (EC 3.1.3.5), encoded by k141_200_6 or k141_80_5. Rhea 28530, 28531; KEGG R02719; MetaNetX MNXR102029.
- Guanine + 5-Phospho-alpha-D-ribose 1-diphosphate -> GMP + Diphosphate in the cytosol. Guanine phosphoribosyltransferase (EC 2.4.2.22, 2.4.2.7, 2.4.2.8), encoded by k141_98_7. Rhea 25424, 25425; KEGG R01229; MetaNetX MNXR100409.
- ATP + GMP <-> ADP + GDP in the cytosol. Guanylate kinase (GMP:ATP) (EC 2.7.4.8), encoded by k141_167_145. Rhea 20780, 20781; KEGG R00332; MetaNetX MNXR100144.
- GMP + H2O -> Guanosine + Phosphate in the cytosol. 5'-nucleotidase (GMP) (EC 3.1.3.5), encoded by k141_200_6 or k141_80_5. Rhea 27714, 27715; KEGG R01227; MetaNetX MNXR100381.
- Inosine + Phosphate <-> Hypoxanthine + Alpha-D-Ribose 1-phosphate in the cytosol. Purine-nucleoside phosphorylase (Inosine) (EC 2.4.2.1, 2.4.2.15), encoded by k141_107_2 or k141_132_5. Rhea 27646, 27647; KEGG R01863; MetaNetX MNXR103347.
- Hypoxanthine + 5-Phospho-alpha-D-ribose 1-diphosphate -> IMP + Diphosphate in the cytosol. Hypoxanthine phosphoribosyltransferase (Hypoxanthine) (EC 2.4.2.8), encoded by k141_98_7. Rhea 17973, 17974; KEGG R01132; MetaNetX MNXR100752.
- Phosphate + Uridine <-> Alpha-D-Ribose 1-phosphate + Uracil in the cytosol. Pyrimidine-nucleoside phosphorylase (uracil) (EC 2.4.2.2, 2.4.2.3), encoded by k141_178_29. Rhea 24388, 24389; KEGG R01876; MetaNetX MNXR103377.
- 5-Phospho-alpha-D-ribose 1-diphosphate + Uracil -> Diphosphate + UMP in the cytosol. Uracil phosphoribosyltransferase (EC 2.4.2.9), encoded by k141_99_77. Rhea 13017, 13018; KEGG R00966; MetaNetX MNXR105142.
- H2O + UMP -> Phosphate + Uridine in the cytosol. 5'-nucleotidase (UMP) (EC 3.1.3.5), encoded by k141_169_23 or k141_200_6. Rhea 29359, 29360; KEGG R00963; MetaNetX MNXR102032.
- ATP + Uridine -> ADP + H+ + UMP in the cytosol. Uridine kinase  ATPUridine (EC 2.7.1.213, 2.7.1.48), encoded by k141_149_4 or k141_48_50. Rhea 16825, 16826; KEGG R00964; MetaNetX MNXR105162.
- ATP + UMP <-> ADP + UDP in the cytosol. UMP kinase (EC 2.7.4.14, 2.7.4.22, 2.7.4.4), encoded by k141_167_161 or k141_99_27 or (k141_167_161 and k141_99_27). Rhea 24400, 24401; KEGG R00158; MetaNetX MNXR105118.
- GTP + Uridine -> GDP + H+ + UMP in the cytosol. Uridine kinase (GTP:Uridine) (EC 2.7.1.48), encoded by k141_149_4 or k141_48_50. Rhea 27650, 27651; KEGG R00968; MetaNetX MNXR105163.
- ATP + CMP <-> ADP + CDP in the cytosol. Cytidylate kinase (CMP) (EC 2.7.4.14, 2.7.4.25), encoded by k141_167_161. Rhea 11600, 11601; KEGG R00512; MetaNetX MNXR97047.
- ATP + CDP <-> ADP + CTP in the cytosol. Nucleoside-diphosphate kinase (ATP:CDP) (EC 2.7.4.6), encoded by k141_146_27 or k141_210_13. Rhea 25237, 25238; KEGG R00570; MetaNetX MNXR101936.
- CTP + H2O -> CDP + H+ + Phosphate in the cytosol. Nucleoside-triphosphatase (CTP) (EC 3.6.1.15, 3.6.1.5), encoded by k141_167_133 or k141_68_19. Rhea 29387, 29388; KEGG R00569; MetaNetX MNXR102045.
- CDP + H+ + Phosphoenolpyruvate -> CTP + Pyruvate in the cytosol. Pyruvate kinase(4) (EC 2.7.1.40), encoded by k141_146_27. KEGG R00572; MetaNetX MNXR103373.
- CTP + H2O -> CMP + H+ + Diphosphate in the cytosol. Nucleoside triphosphate pyrophosphorylase (ctp) (EC 3.6.1.65, 3.6.1.8, 3.6.1.9), encoded by k141_132_2 or k141_137_45. Rhea 27762, 27763; KEGG R00515; MetaNetX MNXR102053.
- CTP + Reduced thioredoxin -> DCTP + H2O + Oxidized thioredoxin in the cytosol. Ribonucleoside triphosphate reductase  CTP (EC 1.17.4.2), encoded by k141_15_2 or k141_44_7 or k141_53_29 or (k141_15_1 and k141_15_2). KEGG R02022; MetaNetX MNXR104076.
- DCTP + H2O + H+ -> DUTP + Ammonium in the cytosol. DCTP deaminase (EC 3.5.4.13), encoded by k141_51_22. Rhea 22680, 22681; KEGG R02325; MetaNetX MNXR97201.
- DUTP + H2O -> DUMP + H+ + Diphosphate in the cytosol. DUTP diphosphatase (EC 3.6.1.-, 3.6.1.23, 3.6.1.9), encoded by k141_132_2 or k141_62_10. Rhea 10248, 10249; KEGG R02100; MetaNetX MNXR97822.
- DUMP + H2O -> Deoxyuridine + Phosphate in the cytosol. 5'-nucleotidase (dUMP) (EC 3.1.3.5, 3.1.3.89), encoded by k141_169_23 or k141_200_6 or k141_213_11. Rhea 29355, 29356; KEGG R02102; MetaNetX MNXR102028.
- ATP + Deoxyuridine -> ADP + DUMP + H+ in the cytosol. Deoxyuridine kinase (ATP:Deoxyuridine) (EC 2.7.1.145, 2.7.1.21), encoded by k141_24_9. Rhea 28206, 28207; KEGG R02099; MetaNetX MNXR97817.
- DUMP + 5,10-Methylenetetrahydrofolate -> 7,8-Dihydrofolate + DTMP in the cytosol. Thymidylate synthase (EC 2.1.1.45), encoded by k141_213_6. Rhea 12104, 12105; KEGG R02101; MetaNetX MNXR104889.
- ATP + DTMP <-> ADP + DTDP in the cytosol. DTMP kinase (EC 2.7.4.12, 2.7.4.13, 2.7.4.9), encoded by k141_136_5. Rhea 13517, 13518; KEGG R02094; MetaNetX MNXR97804.
- ATP + DTDP <-> ADP + DTTP in the cytosol. Nucleoside-diphosphate kinase (ATP:dTDP) (EC 2.7.4.6), encoded by k141_210_13. Rhea 27682, 27683; KEGG R02093; MetaNetX MNXR101937.
- DTTP + H2O -> DTMP + H+ + Diphosphate in the cytosol. Nucleoside triphosphate pyrophosphorylase (dttp) (EC 3.6.1.19, 3.6.1.9), encoded by k141_132_2 or k141_62_11. Rhea 28534, 28535; KEGG R11323; MetaNetX MNXR97809.
- DTMP + H2O -> Phosphate + Thymidine in the cytosol. 5'-nucleotidase (dTMP) (EC 3.1.3.35, 3.1.3.5, 3.1.3.89), encoded by k141_169_23 or k141_200_6 or k141_213_11. Rhea 11080, 11081; KEGG R01569; MetaNetX MNXR102035.
- ATP + Thymidine -> ADP + DTMP + H+ in the cytosol. Thymidine kinase (ATP:thymidine) (EC 2.7.1.145, 2.7.1.21), encoded by k141_24_9. Rhea 19129, 19130; KEGG R01567; MetaNetX MNXR104885.
- ATP + DUMP <-> ADP + DUDP in the cytosol. Uridylate kinase (dUMP) (EC 2.7.4.13, 2.7.4.4, 2.7.4.9), encoded by k141_167_161 or k141_35_10 or k141_99_27. Rhea 30655, 30656; KEGG R02098; MetaNetX MNXR105160.
- ATP + DUDP <-> ADP + DUTP in the cytosol. Nucleoside-diphosphate kinase (ATP:dUDP) (EC 2.7.4.6), encoded by k141_210_13. Rhea 28582, 28583; KEGG R02331; MetaNetX MNXR101938.
- ATP + DCDP <-> ADP + DCTP in the cytosol. Nucleoside-diphosphate kinase (ATP:dCDP) (EC 2.7.4.6), encoded by k141_210_13. Rhea 27678, 27679; KEGG R02326; MetaNetX MNXR101939.
- DCTP + H2O -> DCMP + H+ + Diphosphate in the cytosol. Nucleoside triphosphate pyrophosphorylase (dctp) (EC 3.6.1.12, 3.6.1.65, 3.6.1.9), encoded by k141_132_2 or k141_137_45. Rhea 22636, 22637; KEGG R01668; MetaNetX MNXR97203.
- ATP + DCMP <-> ADP + DCDP in the cytosol. Cytidylate kinase (dCMP) (EC 2.7.4.13, 2.7.4.14, 2.7.4.25), encoded by k141_167_161. Rhea 25094, 25095; KEGG R01665; MetaNetX MNXR97053.
- DCMP + H2O -> Deoxycytidine + Phosphate in the cytosol. 5'-nucleotidase (dCMP) (EC 3.1.3.5, 3.1.3.89), encoded by k141_200_6 or k141_213_11. Rhea 29363, 29364; KEGG R01664; MetaNetX MNXR102033.
- Deoxycytidine + H2O + H+ -> Deoxyuridine + Ammonium in the cytosol. Deoxycytidine deaminase (EC 3.5.4.5), encoded by k141_139_25 or k141_51_22. Rhea 13433, 13434; KEGG R02485; MetaNetX MNXR97207.
- CTP + Flavodoxin (reduced) - obsolete -> DCTP + Flavodoxin (oxidized) - obsolete + H2O in the cytosol. Ribonucleoside-triphosphate reductase (CTP) (flavodoxin), encoded by k141_15_2 or (k141_15_1 and k141_15_2). MetaNetX MNXR104077.
- CDP + Reduced thioredoxin -> DCDP + H2O + Oxidized thioredoxin in the cytosol. Ribonucleoside-diphosphate reductase (CDP) (EC 1.17.4.1), encoded by k141_167_72 or k141_41_8 or k141_53_29 or (k141_167_72 and k141_41_8) or (k141_41_8 and k141_53_29). KEGG R02024; MetaNetX MNXR104064.
- 2 GTP -> Cyclic diguanosine monophosphate + 2 Diphosphate in the cytosol. Diguanylate cyclase, encoded by k141_110_10 or k141_147_21 or k141_201_6 or k141_243_14 or k141_99_85. MetaNetX MNXR97353.
- GTP + 2 H2O -> GMP + 2 H+ + 2 Phosphate in the cytosol. GTP diphosphohydrolase (EC 3.6.1.5), encoded by k141_210_62. MetaNetX MNXR100458.
- GTP + H2O + H+ -> Ammonium + XTP in the cytosol. GTP amine hydrolysis (spontaneous), spontaneous (no gene). MetaNetX MNXR100459.
- H2O + XTP -> H+ + Diphosphate + Xanthosine 5'-phosphate in the cytosol. Nucleoside triphosphate pyrophosphorylase (xtp) (EC 3.6.1.-, 3.6.1.66), encoded by k141_132_2 or k141_68_20. Rhea 28610, 28611; KEGG R02720; MetaNetX MNXR102051.
- 5-Phosphoguanylyl(3->5)guanosine + H2O -> 2 GMP + H+ in the cytosol. Linear diguanylate phosphodiesterase, no gene assigned. MetaNetX MNXR101036.
- ATP + GDP <-> ADP + GTP in the cytosol. Nucleoside-diphosphate kinase (ATP:GDP) (EC 2.7.4.6), encoded by k141_146_27 or k141_210_13. Rhea 27686, 27687; KEGG R00330; MetaNetX MNXR96119.
- ATP + UDP <-> ADP + UTP in the cytosol. Nucleoside-diphosphate kinase (ATP:UDP) (EC 2.7.4.6), encoded by k141_210_13. Rhea 25098, 25099; KEGG R00156; MetaNetX MNXR101935.
- H2O + UTP -> H+ + Diphosphate + UMP in the cytosol. Nucleoside triphosphate pyrophosphorylase (utp) (EC 3.6.1.8, 3.6.1.9), encoded by k141_132_2 or k141_62_11. Rhea 29395, 29396; KEGG R00662; MetaNetX MNXR102055.
- Reduced thioredoxin + UTP -> DUTP + H2O + Oxidized thioredoxin in the cytosol. Ribonucleoside triphosphate reductase  UTP (EC 1.17.4.2), encoded by k141_15_2 or k141_44_7 or k141_53_29 or (k141_15_1 and k141_15_2). KEGG R02023; MetaNetX MNXR104079.
- Flavodoxin (reduced) - obsolete + UTP -> DUTP + Flavodoxin (oxidized) - obsolete + H2O in the cytosol. Ribonucleoside-triphosphate reductase (UTP) (flavodoxin), encoded by k141_15_2 or (k141_15_1 and k141_15_2). MetaNetX MNXR104080.
- ATP + H+ + Nicotinate D-ribonucleotide <-> Deamino-NAD+ + Diphosphate in the cytosol. Nicotinate-nucleotide adenylyltransferase (EC 2.7.7.1, 2.7.7.18), encoded by k141_68_22. Rhea 22860, 22861; KEGG R03005; MetaNetX MNXR101978.
- H2O + UMP -> Phosphate + Uridine in the periplasm. 5'-nucleotidase (UMP) (EC 3.1.3.5), encoded by k141_200_6. Rhea 29359, 29360; KEGG R00963; MetaNetX MNXR102032.
- CMP + H2O -> Cytidine + Phosphate in the cytosol. 5'-nucleotidase (CMP) (EC 3.1.3.5, 3.1.3.91), encoded by k141_200_6. Rhea 29367, 29368; KEGG R00511; MetaNetX MNXR102034.
- Cytidine + H2O + H+ -> Ammonium + Uridine in the cytosol. Cytidine deaminase (EC 3.5.4.5), encoded by k141_139_25. Rhea 16069, 16070; KEGG R01878; MetaNetX MNXR97039.
- ATP + Cytidine -> ADP + CMP + H+ in the cytosol. ATP:cytidine 5'-phosphotransferase (EC 2.7.1.213, 2.7.1.48), encoded by k141_149_4 or k141_48_50. Rhea 24674, 24675; KEGG R00513; MetaNetX MNXR97041.
- Cytidine + GTP -> CMP + GDP + H+ in the cytosol. Cytidine kinase (GTP) (EC 2.7.1.213, 2.7.1.48), encoded by k141_149_4 or k141_48_50. Rhea 28162, 28163; KEGG R00517; MetaNetX MNXR97042.
- AMP + H2O -> Adenosine + Phosphate in the cytosol. 5'-nucleotidase (AMP) (EC 3.1.3.5), encoded by k141_200_6 or k141_80_5. Rhea 29375, 29376; KEGG R00183; MetaNetX MNXR102037.
- Adenosine + H2O + H+ -> Inosine + Ammonium in the cytosol. Adenosine deaminase (EC 3.5.4.4), encoded by k141_132_4 or k141_228_37. Rhea 24408, 24409; KEGG R01560; MetaNetX MNXR95432.
- Adenosine + ATP -> ADP + AMP + H+ in the cytosol. Adenosine kinase (EC 2.7.1.20, 2.7.1.74), encoded by k141_210_13. Rhea 20824, 20825; KEGG R00185; MetaNetX MNXR95456.
- GTP + H2O -> GDP + H+ + Phosphate in the cytosol. Nucleoside-triphosphatase (GTP) (EC 3.6.1.15, 3.6.1.5, 3.6.5.1, 3.6.5.2, 3.6.5.3, 3.6.5.4, 3.6.5.5, 3.6.5.6), encoded by k141_167_133 or k141_189_4 or k141_239_6 or k141_51_15 or k141_55_12 or k141_76_7 or (k141_189_3 and k141_189_4 and k141_68_20 and k141_8_10). Rhea 19669, 19670; KEGG R00335; MetaNetX MNXR102043.
- GTP + H2O -> GMP + H+ + Diphosphate in the cytosol. Nucleoside triphosphate pyrophosphorylase (gtp) (EC 3.6.1.-, 3.6.1.8, 3.6.1.9), encoded by k141_132_2 or k141_137_45. Rhea 29391, 29392; KEGG R00426; MetaNetX MNXR102052.
- ATP + H2O -> AMP + H+ + Diphosphate in the cytosol. Nucleoside triphosphate pyrophosphorylase (atp) (EC 3.6.1.8, 3.6.1.9), encoded by k141_132_2. Rhea 14245, 14246; KEGG R00087; MetaNetX MNXR102054.
- GTP + H2O -> Guanosine + Inorganic triphosphate in the cytosol. Nucleoside triphosphate tripolyhydrolase, encoded by k141_233_2 or k141_239_3. Rhea 30559, 30560; MetaNetX MNXR102058.
- H+ + Phosphoenolpyruvate + UDP -> Pyruvate + UTP in the cytosol. Pyruvate kinase(2) (EC 2.7.1.40), encoded by k141_109_2 or k141_146_27. KEGG R00659; MetaNetX MNXR103372.
- GDP + H+ + Phosphoenolpyruvate -> GTP + Pyruvate in the cytosol. Pyruvate kinase(3) (EC 2.7.1.40), encoded by k141_146_27. Rhea 30295, 30296; KEGG R00430; MetaNetX MNXR100460.
- ADP + Reduced thioredoxin -> DADP + H2O + Oxidized thioredoxin in the cytosol. Ribonucleoside-diphosphate reductase (ADP) (EC 1.17.4.1), encoded by k141_167_72 or k141_41_8 or k141_53_29 or (k141_167_72 and k141_41_8) or (k141_41_8 and k141_53_29). KEGG R02017; MetaNetX MNXR104060.
- ATP + DAMP <-> ADP + DADP in the cytosol. Deoxyadenylate kinase (EC 2.7.4.11, 2.7.4.13, 2.7.4.3), encoded by k141_210_13. Rhea 23100, 23101; KEGG R01547; MetaNetX MNXR96117.
- ATP + DADP <-> ADP + DATP in the cytosol. Nucleoside-diphosphate kinase (ATP:dADP) (EC 2.7.4.6), encoded by k141_210_13. Rhea 27674, 27675; KEGG R01137; MetaNetX MNXR101940.
- DATP + H2O + H+ -> DITP(4-) + Ammonium in the cytosol. DATP amine hydrolysis (spontaneous), spontaneous (no gene). MetaNetX MNXR97174.
- DITP(4-) + H2O -> DIMP C10H12N4O7P + H+ + Diphosphate in the cytosol. Nucleoside triphosphate pyrophosphorylase (ditp) (EC 3.6.1.-, 3.6.1.66), encoded by k141_132_2 or k141_68_20. Rhea 28342, 28343; KEGG R03531; MetaNetX MNXR102050.
- DIMP C10H12N4O7P + H2O -> Deoxyinosine + Phosphate in the cytosol. 5'-nucleotidase (dIMP), encoded by k141_213_11. Rhea 29383, 29384; MetaNetX MNXR102031.
- DATP + H2O -> DAMP + H+ + Diphosphate in the cytosol. Nucleoside triphosphate pyrophosphorylase (datp) (EC 3.6.1.19, 3.6.1.9), encoded by k141_132_2. Rhea 28334, 28335; MetaNetX MNXR97173.
- DAMP + H2O -> Deoxyadenosine + Phosphate in the cytosol. 5'-nucleotidase (dAMP) (EC 3.1.3.5, 3.1.3.89), encoded by k141_200_6 or k141_213_11 or k141_80_5. Rhea 29371, 29372; KEGG R02088; MetaNetX MNXR102036.
- Deoxyadenosine + H2O + H+ -> Deoxyinosine + Ammonium in the cytosol. Deoxyadenosine deaminase (EC 3.5.4.4), encoded by k141_228_37. Rhea 28190, 28191; KEGG R02556; MetaNetX MNXR97076.
- GDP + Reduced thioredoxin -> DGDP + H2O + Oxidized thioredoxin in the cytosol. Ribonucleoside-diphosphate reductase (GDP) (EC 1.17.4.1), encoded by k141_167_72 or k141_41_8 or k141_53_29 or (k141_167_72 and k141_41_8) or (k141_41_8 and k141_53_29). KEGG R02019; MetaNetX MNXR104062.
- ATP + DGMP <-> ADP + DGDP in the cytosol. Deoxyguanylate kinase (dGMP:ATP) (EC 2.7.4.12, 2.7.4.13, 2.7.4.8), encoded by k141_167_145. Rhea 12697, 12698; KEGG R02090; MetaNetX MNXR97320.
- ATP + DGDP <-> ADP + DGTP in the cytosol. Nucleoside-diphosphate kinase (ATP:dGDP) (EC 2.7.4.6), encoded by k141_210_13. Rhea 27690, 27691; KEGG R01857; MetaNetX MNXR96118.
- DGTP + H2O -> DGMP + H+ + Diphosphate in the cytosol. Nucleoside triphosphate pyrophosphorylase (dgtp) (EC 3.6.1.-, 3.6.1.19, 3.6.1.9), encoded by k141_132_2 or k141_137_45. Rhea 28362, 28363; KEGG R01855; MetaNetX MNXR102049.
- DGMP + H2O -> Deoxyguanosine + Phosphate in the cytosol. 5'-nucleotidase (dGMP) (EC 3.1.3.5, 3.1.3.89), encoded by k141_200_6 or k141_213_11 or k141_80_5. Rhea 29379, 29380; KEGG R01968; MetaNetX MNXR102038.
- DGTP + H2O -> Deoxyguanosine + Inorganic triphosphate in the cytosol. Nucleoside triphosphate tripolyhydrolase (EC 3.1.5.1), encoded by k141_233_2 or k141_239_3. Rhea 15193, 15194; KEGG R01856; MetaNetX MNXR102057.
- Reduced thioredoxin + UDP -> DUDP + H2O + Oxidized thioredoxin in the cytosol. Ribonucleoside-diphosphate reductase (UDP) (EC 1.17.4.1), encoded by k141_132_2 or k141_167_72 or k141_41_8 or k141_53_29 or (k141_167_72 and k141_41_8) or (k141_41_8 and k141_53_29). KEGG R02018; MetaNetX MNXR104066.
- ATP + Reduced thioredoxin -> DATP + H2O + Oxidized thioredoxin in the cytosol. Ribonucleoside triphosphate reductase  ATP (EC 1.17.4.2), encoded by k141_15_2 or k141_44_7 or k141_53_29 or (k141_15_1 and k141_15_2). KEGG R02014; MetaNetX MNXR104070.
- ATP + Flavodoxin (reduced) - obsolete -> DATP + Flavodoxin (oxidized) - obsolete + H2O in the cytosol. Ribonucleoside-triphosphate reductase (ATP) (flavodoxin), encoded by k141_15_2 or (k141_15_1 and k141_15_2). MetaNetX MNXR104071.
- GTP + Reduced thioredoxin -> DGTP + H2O + Oxidized thioredoxin in the cytosol. Ribonucleoside triphosphate reductase  GTP (EC 1.17.4.2), encoded by k141_15_2 or k141_44_7 or k141_53_29 or (k141_15_1 and k141_15_2). KEGG R02020; MetaNetX MNXR104073.
- Flavodoxin (reduced) - obsolete + GTP -> DGTP + Flavodoxin (oxidized) - obsolete + H2O in the cytosol. Ribonucleoside-triphosphate reductase (GTP) (flavodoxin), encoded by k141_15_2 or (k141_15_1 and k141_15_2). MetaNetX MNXR104074.

Genes: k141_145_8, k141_132_4, k141_228_37, k141_210_13, k141_167_145, k141_167_6, k141_141_21, k141_228_42, k141_98_7, k141_206_4, k141_218_32, k141_68_3, k141_139_25, k141_149_4, k141_48_50, k141_167_161, k141_51_22, k141_110_10, k141_147_21, k141_201_6, k141_243_14, k141_99_85, k141_136_5, k141_24_9, k141_107_2, k141_132_5, k141_178_29, k141_132_2, k141_62_10, k141_210_62, k141_128_44, k141_139_13, k141_152_1, k141_195_2, k141_228_14, k141_228_16, k141_228_15, k141_146_27, k141_68_22, k141_169_23, k141_200_6, k141_213_11, k141_80_5, k141_167_133, k141_189_4, k141_239_6, k141_51_15, k141_55_12, k141_76_7, k141_189_3, k141_68_20, k141_8_10, k141_68_19, k141_137_45, k141_62_11, k141_233_2, k141_239_3, k141_109_2, k141_167_72, k141_41_8, k141_53_29, k141_15_2, k141_44_7, k141_15_1, k141_213_6, k141_99_27, k141_99_77, k141_35_10

Subsystem: Nucleotide Salvage Pathway